Lactobacillus aviarius strain UMNLAv9 (Tjmoutinho/Lactobacillus): Folate biosynthesis
Organism: Ligilactobacillus aviarius
8 reactions and 3 genes.
The model file names no subsystems; reactions are grouped by the subsystem or pathway that their identifiers have in BiGG, VMH, KEGG or MetaCyc, so a group may be only a fragment of its pathway.

- NADH + H+ + Dihydrobiopterin ⇌ NAD + Tetrahydrobiopterin in the cytosol. 5,6,7,8-tetrahydrobiopterin:NAD+ oxidoreductase (EC 1.5.1.34, 1.6.99.7), encoded by 1606__SBML_DOT3SBML_DOT__peg_._1323.
- NADPH + H+ + Dihydrobiopterin ⇌ NADP + Tetrahydrobiopterin in the cytosol. 5,6,7,8-tetrahydrobiopterin:NADP+ oxidoreductase (EC 1.5.1.34), encoded by 1606__SBML_DOT3SBML_DOT__peg_._1323.
- H2O + GTP → Formamidopyrimidine nucleoside triphosphate in the cytosol. GTP 8,9-hydrolase (EC 3.5.4.16), encoded by 1606__SBML_DOT3SBML_DOT__peg_._616.
- H2O + Formamidopyrimidine nucleoside triphosphate ⇌ Formate + H+ + 2,5-Diaminopyrimidine nucleoside triphosphate in the cytosol. formamidopyrimidine nucleoside triphosphate amidohydrolase (EC 3.5.4.16), encoded by 1606__SBML_DOT3SBML_DOT__peg_._616.
- 2,5-Diaminopyrimidine nucleoside triphosphate ⇌ 2,5-Diamino-6-(5'-triphosphoryl-3',4'-trihydroxy-2'-oxopentyl)- amino-4-oxopyrimidine in the cytosol. 2,5-Diaminopyrimidine nucleoside triphosphate mutase (EC 3.5.4.16), encoded by 1606__SBML_DOT3SBML_DOT__peg_._616.
- 2,5-Diamino-6-(5'-triphosphoryl-3',4'-trihydroxy-2'-oxopentyl)- amino-4-oxopyrimidine → H2O + 7,8-Dihydroneopterin 3'-triphosphate in the cytosol. 2-Amino-4-hydroxy-6-(erythro-1,2,3-trihydroxypropyl) dihydropteridine triphosphate hydrolase (EC 3.5.4.16), encoded by 1606__SBML_DOT3SBML_DOT__peg_._616.
- ATP + L-Glutamate + Dihydropteroate → ADP + Phosphate + H+ + Dihydrofolate in the cytosol. 7,8-dihydropteroate:L-glutamate ligase (ADP-forming) (EC 6.3.2.12, 6.3.2.17), encoded by 1606__SBML_DOT3SBML_DOT__peg_._314 and 1606__SBML_DOT3SBML_DOT__peg_._314.
- ATP + L-Glutamate + Tetrahydrofolate → ADP + Phosphate + H+ + THF-L-glutamate in the cytosol. Tetrahydrofolate:L-glutamate gamma-ligase (ADP-forming) (EC 6.3.2.17), encoded by 1606__SBML_DOT3SBML_DOT__peg_._314 and 1606__SBML_DOT3SBML_DOT__peg_._314.